Vitamin B2 metabolism in Escherichia coli 99 0848
Subsystem of AGORA2 Escherichia coli 99 0848, a genome-scale metabolic model of Escherichia coli 99 0848, version 2.01. It holds 15 reactions and 20 genes.

reaction | equation | compartment | EC | gene rule | PMID
3,4-Dihydroxy-2-butanone-4-phosphate synthase | D-ribulose 5-phosphate(2-) → 3,4-dihydroxy-2-butanone 4-phosphate + Formate + H+ | cytosol | 4.1.99.12 | 1005431.3.3853_6.peg | -
riboflavin synthase | 4-(1-D-Ribitylamino)-5-aminouracil + 3,4-dihydroxy-2-butanone 4-phosphate → 6,7-Dimethyl-8-(1-D-ribityl)lumazine + 2 H2O + phosphate | cytosol | 2.5.1.9 | 1005431.3.705_8.peg | -
riboflavin synthase | 2 6,7-Dimethyl-8-(1-D-ribityl)lumazine → 4-(1-D-Ribitylamino)-5-aminouracil + Riboflavin | cytosol | 2.5.1.9 | 1005431.3.2282_10.peg | -
Riboflavin Kinase | ATP + Riboflavin → ADP + FMN + H+ | cytosol | 2.7.1.26 | 1005431.3.235_19_17.peg | -
Acid Phosphatase (FMN) | FMN + H2O → phosphate + Riboflavin | cytosol | 3.1.3.2 | WP_000114286.1 or WP_000985542.1 | -
FMN Adenylyltransferase | ATP + FMN + H+ → FAD + Diphosphate | cytosol | 2.7.7.2 | 1005431.3.235_19_17.peg | -
FMN reductase | FMN + H+ + NADH → Reduced FMN + NAD+ | cytosol | 1.5.1.29 | WP_001028088.1 or EC990848_RS17980 | -
diaminohydroxyphosphoribosylaminopryrimidine deaminase (25drapp) | 2,5-Diamino-6-(ribosylamino)-4-(3H)-pyrimidinone 5-phosphate + H2O + H+ → 5-Amino-6-(5-phosphoribosylamino)uracil + Ammonium | cytosol | 3.5.4.26 | 1005431.3.704_2_5.peg | -
5-amino-6-(5-phosphoribosylamino)uracil reductase | 5-Amino-6-(5-phosphoribosylamino)uracil + H+ + NADPH → 5-Amino-6-(5-phosphoribitylamino)uracil + NADP+ | cytosol | 1.1.1.193 | 1005431.3.704_2_5.peg | -
pyrimidine phosphatase | 5-Amino-6-(5-phosphoribitylamino)uracil + H2O → 4-(1-D-Ribitylamino)-5-aminouracil + phosphate | cytosol | 3.1.3.- | WP_001302045.1 | -
Ferroxidase | 4 Fe2+ + 4 H+ + O2 → 4 Fe3+ + 2 H2O | cytosol | 1.16.3.1 | EC990848_RS18605 | -
GTP cyclohydrolase II | GTP + 3 H2O → 2,5-Diamino-6-hydroxy-4-(5-phosphoribosylamino)-pyrimidine + Formate + 2 H+ + Diphosphate | cytosol | 3.5.4.25 | 1005431.3.1909.peg | -
diaminohydroxyphosphoribosylaminopyrimidine deaminase | 2,5-Diamino-6-hydroxy-4-(5-phosphoribosylamino)-pyrimidine + H2O + H+ → 5-Amino-6-(5-phosphoribosylamino)uracil + Ammonium | cytosol | 3.5.4.26 | (EC990848_RS20600 and EC990848_RS20600) or (EC990848_RS07325 or WP_001301678.1) | -
GTP diphosphokinase | ATP + GTP → AMP + Guanosine 3-diphosphate 5-triphosphate + H+ | cytosol | 2.7.6.5 | EC990848_RS07815 or EC990848_RS03415 or WP_000226815.1 | -
5-Nucleotidase (dTMP) | H2O + NMN → phosphate + N-Ribosylnicotinamide | cytosol | 3.1.3.35, 3.1.3.5, 3.1.3.89 | EC990848_RS20265 or EC990848_RS01545 | -

Genes: WP_000114286.1, WP_000985542.1, 1005431.3.704_2_5.peg, 1005431.3.3853_6.peg, EC990848_RS20600, EC990848_RS07325, WP_001301678.1, EC990848_RS18605, 1005431.3.235_19_17.peg, WP_001028088.1, EC990848_RS17980, 1005431.3.1909.peg, EC990848_RS07815, EC990848_RS03415, WP_000226815.1, EC990848_RS20265, EC990848_RS01545, WP_001302045.1, 1005431.3.705_8.peg, 1005431.3.2282_10.peg